AGORA2 Salmonella enterica subsp enterica serovar Montevideo str 19N, a genome-scale metabolic model of Salmonella enterica subsp enterica serovar Montevideo str 19N: subsystems with one or two reactions

Chlorocyclohexane and chlorobenzene degradation
- 2-Chloro-cis,cis-muconate + H+ ⇌ Hydrochloric Acid + trans-4-Carboxymethylenebut-2-en-4-olide in the cytosol. 2-chloro-2,5-dihydro-5-oxofuran-2-acetate lyase (decyclizing), encoded by WP_001129708.1.
- 2-Chloro-2,5-dihydro-5-oxofuran-2-acetate ⇌ 3-Chloro-cis,cis-muconate + H+ in the cytosol. (2R)-2-chloro-2,5-dihydro-5-oxofuran-2-acetate lyase (ring-opening), encoded by WP_001129708.1.

Carbon fixation pathways in prokaryotes
- 3-hydroxypropanoyl-CoA(4-) ⇌ H2O + acryloyl-CoA(4-) in the cytosol. 3-Hydroxypropionyl-CoA hydro-lyase, encoded by (SEEM19N_RS20515 or SEEM19N_RS11045) or (WP_001069118.1 or SEEM19N_RS06375).

alpha-Linolenic acid metabolism
- 8-[(1R,2R)-3-Oxo-2-{(Z)-pent-2-enyl}cyclopentyl]octanoate + NADP+ ⇌ 9(S),13(S)-12-Oxo-PDA + H+ + NADPH in the cytosol. 8-[(1R,2R)-3-oxo-2-{(Z)-pent-2-enyl}cyclopentyl]octanoate:NADP+ 4-oxidoreductase, encoded by WP_000814357.1.

Glycine, serine and threonine metabolism
- 2-Aminobut-2-enoate + H2O ⇌ 2-Oxobutanoate + Ammonium in the cytosol. 2-Aminobut-2-enoate aminohydrolase (spontaneous), encoded by SEEM19N_RS06710.

Phosphonate and phosphinate metabolism
- (2-Aminoethyl)phosphonate + Pyruvate → L-alanine + Phosphonoacetaldehyde in the cytosol. 2 aminoethylphosphonate pyruvate transaminase (EC 2.6.1.37), encoded by SEEM19N_RS05585.

Atrazine degradation
- Biuret + H2O ⇌ Allophanate + Ammonium in the cytosol. biuret amidohydrolase, encoded by WP_000114987.1 or SEEM19N_RS10365.
- Biuret + H2O + H+ ⇌ CO2 + Ammonium + Urea in the cytosol. Biuret amidohydrolase, encoded by WP_000114987.1 or SEEM19N_RS10365.

Transport, extracellular
- Benzamide [extracellular space] ⇌ Benzamide [periplasm]. Benzamide diffusion extracellular to periplasm, no gene assigned.

Benzoate degradation
- cis-1,2-dihydroxycyclohexa-3,5-diene-1-carboxylate + NAD+ → Catechol + CO2 + H+ + NADH in the cytosol. 1,2-dihydrodihydroxybenzoate dehydrogenase (EC 1.3.1.25), encoded by WP_000135728.1.
- 4-Carboxy-2-hydroxymuconate semialdehyde + H2O ⇌ 4-Carboxy-2-oxo-4-pentenoate + Formate + H+ in the cytosol. 4-Carboxy-2-hydroxymuconate semialdehyde Hydrolase, encoded by SEEM19N_RS03140.

C5-branched dibasic acid metabolism
- (3S)-Citryl-CoA ⇌ Acetyl-CoA + H+ + Oxaloacetate in the cytosol. (3S)-citryl-CoA oxaloacetate-lyase (acetyl-CoA-forming), encoded by SEEM19N_RS03240 or WP_000280842.1.

Oxidative phosphorylation
- 2 Ferrocytochrome C + Hydrogen peroxide + 2 H+ → 2 Ferricytochrome c + 2 H2O in the cytosol. Cytochrome c peroxidase (EC 1.11.1.5), encoded by WP_000724469.1.
- H2O + Diphosphate → H+ + 2 phosphate in the cytosol. Inorganic Diphosphatase (EC 3.6.1.1), encoded by (WP_000055079.1 or SEEM19N_RS09590) or WP_001231950.1.

Biosynthesis of siderophore group nonribosomal peptides
- H2O + Isochorismate → 2,3-Dihydro-2,3-dihydroxybenzoate + Pyruvate in the cytosol. isochorismatase (EC 3.3.2.1), encoded by SEEM19N_RS13915 or WP_001007166.1.
- 2,3-Dihydro-2,3-dihydroxybenzoate + NAD+ ⇌ 2,3-Dihydroxybenzoate + H+ + NADH in the cytosol. 2,3-dihydro-2,3-dihydroxybenzoate dehydrogenase (EC 1.3.1.28), encoded by SEEM19N_RS13910.

Nicotine degradation
- 2,6-Dihydroxypseudooxynicotine + H2O ⇌ 2,6-Dihydroxypyridine + 4-Methylaminobutyrate + H+ in the cytosol. 2,6-dihydroxypseudooxynicotine hydrolase, encoded by SEEM19N_RS03140.
- 2,3-Dimethylmalate ⇌ Propionate + Pyruvate in the cytosol. 2,3-Dimethylmalate pyruvate-lyase, encoded by WP_000640013.1.

Primary amine metabolism
- FAD + H2O + trimethylamine → FADH2 + H+ + Trimethylamine N-oxide in the cytosol. NADH:trimethylamine-N-oxide oxidoreductase, irreversible, encoded by SEEM19N_RS00385.
- 2 H+ + NADH + Trimethylamine N-oxide → H2O + NAD+ + trimethylamine in the cytosol. NADH:trimethylamine-N-oxide oxidorductase, irreversible, encoded by SEEM19N_RS00385.

tRNA Charging
- L-Glutamyl-tRNA(Glu) + H+ + NADPH → L-Glutamate 1-semialdehyde + NADP+ + tRNA (Glu) in the cytosol. glutamyl-tRNA reductase (EC 1.2.1.70), encoded by SEEM19N_RS04010 or WP_000173208.1.
- ATP + L-glutamate + tRNA (Glu) → AMP + L-Glutamyl-tRNA(Glu) + Diphosphate in the cytosol. Glutamyl-tRNA synthetase (EC 6.1.1.17), encoded by SEEM19N_RS06155.

Inorganic ion metabolism
- Mercury + NADP+ ⇌ H+ + Hg2+ + NADPH in the cytosol. Hg:NADP+ oxidoreductase, encoded by SEEM19N_RS03015.

Arachidonic acid metabolism
- 5(S)-HPETE(1-) + 2 Reduced glutathione → 5(S)-HETE + Oxidized glutathione + H2O in the cytosol. Glutathione Peroxidase (EC 1.11.1.9), encoded by SEEM19N_RS07625 or WP_001181570.1.

Histone phosphorylation
- Protein serine ⇌ [Protein]-D-serine in the cytosol. [Protein]-L-serine epimerase, encoded by WP_000201804.1 or SEEM19N_RS22360.
- ATP + Protein histidine → ADP + H+ + Protein N-pros-phosphohistidine in the cytosol. ATP:protein-L-histidine N(pi)-phosphotransferase, encoded by SEEM19N_RS11300 or SEEM19N_RS18525 or WP_000095689.1 or WP_000120646.1.

Limonene and pinene degradation
- cis-2-Methyl-5-isopropylhexa-2,5-dienal + H2O + NAD+ ⇌ cis-2-Methyl-5-isopropylhexa-2,5-dienoic acid + 2 H+ + NADH in the cytosol. cis-2-Methyl-5-isopropylhexa-2,5-dienal dehydrogenase, encoded by WP_000799940.1 or SEEM19N_RS12680 or WP_001289142.1.
- H2O + NAD+ + trans-2-Methyl-5-isopropylhexa-2,5-dienal ⇌ 2 H+ + NADH + trans-2-Methyl-5-isopropylhexa-2,5-dienoic acid in the cytosol. trans-2-Methyl-5-isopropylhexa-2,5-dienal dehydrogenase, encoded by SEEM19N_RS12680 or WP_000799940.1 or WP_001289142.1.

Alkaloid synthesis
- N-methylputrescinium(2+) + O2 → 1-methylpyrrolinium + Hydrogen peroxide + Ammonium in the cytosol. N-Methylputrescine:Oxygen Oxidoreductase (Deaminating) (EC 1.4.3.6), encoded by WP_001094307.1.

D-Arginine and D-ornithine metabolism
- Ornithine ⇌ D-ornithinium(1+) in the cytosol. Ornithine racemase, encoded by SEEM19N_RS11045 or SEEM19N_RS20515.

Oxalate metabolism
- ATP + CoA + H+ + oxalate(2-) ⇌ AMP + oxalyl-CoA + Diphosphate in the cytosol. Oxalate:CoA ligase (AMP-forming) (EC 6.2.1.8), encoded by WP_000153654.1 or SEEM19N_RS03110.

Cyanoamino acid metabolism
- (Z)-Phenylacetaldehyde oxime ⇌ Benzyl cyanide + H2O in the cytosol. (Z)-phenylacetaldehyde-oxime hydro-lyase, encoded by SEEM19N_RS03885 or SEEM19N_RS08695.

Aminophosphonate metabolism
- H2O + Phosphonoacetaldehyde → Acetaldehyde + phosphate in the cytosol. phosphonoacetaldehyde hydrolase (EC 3.11.1.1), encoded by WP_001530701.1 or SEEM19N_RS05590.

CoA catabolism
- H2O + pantetheine → cysteaminium + (R)-Pantothenate in the cytosol. (R)-Pantetheine Amidohydrolase (EC 3.5.1.92), encoded by WP_000368447.1 or SEEM19N_RS07465.
- N-[(R)-pantothenoyl]-L-cysteinate + ATP ⇌ N-((R)-4-Phosphopantothenoyl)-L-cysteine + ADP + H+ in the cytosol. ATP:Pantothenate 4-Phosphotransferase (EC 2.7.1.33), encoded by SEEM19N_RS21550.

Lipoate metabolism
- ATP + Lipoate ⇌ lipoyl-AMP(1-) + Diphosphate in the cytosol. RE1944 (EC 2.3.1.65), encoded by SEEM19N_RS14235 or SEEM19N_RS14230.

Phosphatidylinositol phosphate metabolism
- H2O + 1-phosphatidyl-1D-myo-inositol 3-phosphate(3-) ⇌ 1-phosphatidyl-1D-myo-inositol(1-) + phosphate in the cytosol. RE3270C, encoded by WP_000106857.1.

Carbon fixation in photosynthetic organisms
- H2O + Sedoheptulose 1,7-bisphosphate → phosphate + Sedoheptulose 7-phosphate in the cytosol. Sedoheptulose 1,7-bisphosphate 1-phosphohydrolase, encoded by SEEM19N_RS02910.

Isoquinoline alkaloid biosynthesis
- S-Adenosyl-L-methionine + Phospholipid olefinic fatty acid ⇌ S-Adenosyl-L-homocysteine + H+ + Phospholipid methylene fatty acid in the cytosol. S-Adenosyl-L-methionine:unsaturated-phospholipid methyltransferase, encoded by SEEM19N_RS20455.

Bile acid synthesis
- NAD+ + 5beta-cholestane-3alpha,7alpha,26-triol ⇌ H+ + NADH + 3alpha,7alpha-dihydroxy-5beta-cholestan-26-al in the cytosol. Alcohol Dehydrogenase Bile Acid Biosynthesis, encoded by WP_000864935.1 or SEEM19N_RS11730 or SEEM19N_RS02205 or SEEM19N_RS09955 or WP_000152572.1.